GCF_009874195.1 (pascalaldo/bigg_models_data): Transport (part 2 of 2)
Organism: an organism or community that the file does not name
124 reactions and 176 genes.
The model file names no subsystems; reactions are grouped by the subsystem or pathway that their identifiers have in BiGG, VMH, KEGG or MetaCyc, so a group may be only a fragment of its pathway.

reaction | equation | compartment | EC | gene rule | PMID
Potassium ABC transporter | ATP [cytosol] + H2O [cytosol] + Potassium [extracellular space] → ADP [cytosol] + H+ [cytosol] + Potassium [cytosol] + Phosphate [cytosol] | several | 3.6.3.10, 3.6.3.12 | CLOINNGCF_009874195_05875 or (CLOINNGCF_009874195_05865 and CLOINNGCF_009874195_05870) | -
Potassium transport via uniport (facilitated diffusion) | Potassium [extracellular space] ⇌ Potassium [cytosol] | several | - | CLOINNGCF_009874195_05840 or CLOINNGCF_009874195_19145 or (CLOINNGCF_009874195_05845 and CLOINNGCF_009874195_05850) | -
L-leucine transport via ABC system | ATP [cytosol] + H2O [cytosol] + L-Leucine [extracellular space] → ADP [cytosol] + H+ [cytosol] + L-Leucine [cytosol] + Phosphate [cytosol] | several | - | CLOINNGCF_009874195_02325 or CLOINNGCF_009874195_06510 or CLOINNGCF_009874195_09905 or CLOINNGCF_009874195_09910 or (CLOINNGCF_009874195_00410 and CLOINNGCF_009874195_00415 and CLOINNGCF_009874195_00420 and CLOINNGCF_009874195_00425 and CLOINNGCF_009874195_00430) | -
L leucine reversible transport via proton symport | H+ [extracellular space] + L-Leucine [extracellular space] → H+ [cytosol] + L-Leucine [cytosol] | several | - | CLOINNGCF_009874195_01090 or CLOINNGCF_009874195_20690 or (CLOINNGCF_009874195_01085 and CLOINNGCF_009874195_01090) | -
Tripeptide transport | ATP [cytosol] + H2O [cytosol] + Lysine-glutamine-glycine tripeptide [extracellular space] → ADP [cytosol] + H+ [cytosol] + Lysine-glutamine-glycine tripeptide [cytosol] + Phosphate [cytosol] | several | - | - | -
MALTHPabc | ATP [cytosol] + H2O [cytosol] + Maltoheptaose [extracellular space] → ADP [cytosol] + H+ [cytosol] + Maltoheptaose [cytosol] + Phosphate [cytosol] | several | - | CLOINNGCF_009874195_01100 | -
Maltohexaose transport via ABC system | ATP [cytosol] + H2O [cytosol] + Maltohexaose [extracellular space] → ADP [cytosol] + H+ [cytosol] + Maltohexaose [cytosol] + Phosphate [cytosol] | several | - | CLOINNGCF_009874195_00970 | -
Maltotriose transport via ABC system | ATP [cytosol] + H2O [cytosol] + Maltotriose [extracellular space] → ADP [cytosol] + H+ [cytosol] + Maltotriose [cytosol] + Phosphate [cytosol] | several | 3.6.3 | CLOINNGCF_009874195_00970 | -
Maltose transport via ABC system | ATP [cytosol] + H2O [cytosol] + Maltose [extracellular space] → ADP [cytosol] + H+ [cytosol] + Maltose [cytosol] + Phosphate [cytosol] | several | 3.6.3.19 | CLOINNGCF_009874195_00970 or CLOINNGCF_009874195_00985 or CLOINNGCF_009874195_01100 or (CLOINNGCF_009874195_00700 and CLOINNGCF_009874195_00705 and CLOINNGCF_009874195_03060) | -
Maltose transport via PEP:Pyr PTS | Maltose [extracellular space] + Phosphoenolpyruvate [cytosol] → Maltose 6'-phosphate [cytosol] + Pyruvate [cytosol] | several | - | (CLOINNGCF_009874195_13290 and CLOINNGCF_009874195_18635) or (CLOINNGCF_009874195_04215 and CLOINNGCF_009874195_11915 and CLOINNGCF_009874195_15025) or (CLOINNGCF_009874195_08775 and CLOINNGCF_009874195_11210 and CLOINNGCF_009874195_11915 and CLOINNGCF_009874195_15025) | -
Malate HNa lactate antiporter | 2 H+ [extracellular space] + L-Lactate [cytosol] + L-Malate [extracellular space] + Sodium [cytosol] → 2 H+ [cytosol] + L-Lactate [extracellular space] + L-Malate [cytosol] + Sodium [extracellular space] | several | - | CLOINNGCF_009874195_17705 | -
Na+/malate symporter | L-Malate [extracellular space] + Sodium [extracellular space] → L-Malate [periplasm] + Sodium [periplasm] | several | - | - | -
D-mannose transport via PEP:Pyr PTS | D-Mannose [extracellular space] + Phosphoenolpyruvate [cytosol] → D-Mannose 6-phosphate [cytosol] + Pyruvate [cytosol] | several | - | (CLOINNGCF_009874195_00285 and CLOINNGCF_009874195_11190) or (CLOINNGCF_009874195_02965 and CLOINNGCF_009874195_11190) or (CLOINNGCF_009874195_04370 and CLOINNGCF_009874195_09835) or (CLOINNGCF_009874195_06210 and CLOINNGCF_009874195_11585 and CLOINNGCF_009874195_11590) or (CLOINNGCF_009874195_08785 and CLOINNGCF_009874195_11915 and CLOINNGCF_009874195_15025) or (CLOINNGCF_009874195_08790 and CLOINNGCF_009874195_11915 and CLOINNGCF_009874195_15025) or (CLOINNGCF_009874195_08795 and CLOINNGCF_009874195_11915 and CLOINNGCF_009874195_15025) or (CLOINNGCF_009874195_11915 and CLOINNGCF_009874195_15025 and CLOINNGCF_009874195_18900) or (CLOINNGCF_009874195_02970 and CLOINNGCF_009874195_11210 and CLOINNGCF_009874195_11915 and CLOINNGCF_009874195_15025) or (CLOINNGCF_009874195_06980 and CLOINNGCF_009874195_06985 and CLOINNGCF_009874195_10095 and CLOINNGCF_009874195_13370) or (CLOINNGCF_009874195_10195 and CLOINNGCF_009874195_16605 and CLOINNGCF_009874195_17790 and CLOINNGCF_009874195_17985) or (CLOINNGCF_009874195_20550 and CLOINNGCF_009874195_20555 and CLOINNGCF_009874195_20560 and CLOINNGCF_009874195_20570) | -
L-Methionine S-oxide transport via ABC system | ATP [cytosol] + H2O [cytosol] + L-Methionine Sulfoxide [extracellular space] → ADP [cytosol] + H+ [cytosol] + L-Methionine Sulfoxide [cytosol] + Phosphate [cytosol] | several | - | CLOINNGCF_009874195_06110 | -
L-Methionine R-oxide transport via ABC system | ATP [cytosol] + H2O [cytosol] + L-methionine-R-sulfoxide [extracellular space] → ADP [cytosol] + H+ [cytosol] + L-methionine-R-sulfoxide [cytosol] + Phosphate [cytosol] | several | - | CLOINNGCF_009874195_06110 | -
L methionine S oxide transport via ABC system | ATP [cytosol] + H2O [cytosol] + L Methionine S oxide [extracellular space] → ADP [cytosol] + H+ [cytosol] + L Methionine S oxide [cytosol] + Phosphate [cytosol] | several | - | CLOINNGCF_009874195_06120 or CLOINNGCF_009874195_06510 | -
L-methionine transport via ABC system | ATP [cytosol] + H2O [cytosol] + L-Methionine [extracellular space] → ADP [cytosol] + H+ [cytosol] + L-Methionine [cytosol] + Phosphate [cytosol] | several | - | CLOINNGCF_009874195_02325 or CLOINNGCF_009874195_06120 or CLOINNGCF_009874195_06510 or CLOINNGCF_009874195_09905 or CLOINNGCF_009874195_09910 or CLOINNGCF_009874195_11860 or (CLOINNGCF_009874195_06110 and CLOINNGCF_009874195_11860) or (CLOINNGCF_009874195_06115 and CLOINNGCF_009874195_06120) | -
Magnesium transport in/out via permease (no H+) | Magnesium [cytosol] ⇌ Magnesium [extracellular space] | several | - | CLOINNGCF_009874195_02195 or CLOINNGCF_009874195_05930 or CLOINNGCF_009874195_06740 or CLOINNGCF_009874195_09570 or CLOINNGCF_009874195_15740 or CLOINNGCF_009874195_16360 | -
Mannitol transport via PEP:Pyr PTS | D-Mannitol [extracellular space] + Phosphoenolpyruvate [cytosol] → D-Mannitol 1-phosphate [cytosol] + Pyruvate [cytosol] | several | - | CLOINNGCF_009874195_14285 or (CLOINNGCF_009874195_11915 and CLOINNGCF_009874195_15025) or (CLOINNGCF_009874195_11915 and CLOINNGCF_009874195_14285 and CLOINNGCF_009874195_15025) or (CLOINNGCF_009874195_11915 and CLOINNGCF_009874195_14290 and CLOINNGCF_009874195_15025) | -
Manganese transport via ABC system | ATP [cytosol] + H2O [cytosol] + Manganese [extracellular space] → ADP [cytosol] + H+ [cytosol] + Manganese [cytosol] + Phosphate [cytosol] | several | 3.6.3.35 | CLOINNGCF_009874195_16015 or CLOINNGCF_009874195_21905 | -
Methanesulfonate transport via ABC system | ATP [cytosol] + H2O [cytosol] + Methanesulfonate [extracellular space] → ADP [cytosol] + H+ [cytosol] + Methanesulfonate [cytosol] + Phosphate [cytosol] | several | - | CLOINNGCF_009874195_20460 | -
Sodium proton antiporter (H:NA is 2) | 2 H+ [extracellular space] + Sodium [cytosol] → 2 H+ [cytosol] + Sodium [extracellular space] | several | - | CLOINNGCF_009874195_02565 | -
Ammonia ireversible transport (periplasm) | H+ [periplasm] + Ammonium [periplasm] → H+ [cytosol] + Ammonium [cytosol] | several | - | CLOINNGCF_009874195_05505 | -
Phosphate transport via ABC system | ATP [cytosol] + H2O [cytosol] + Phosphate [extracellular space] → ADP [cytosol] + H+ [cytosol] + 2 Phosphate [cytosol] | several | 3.6.3.27 | CLOINNGCF_009874195_09995 or CLOINNGCF_009874195_10670 or CLOINNGCF_009874195_14595 or CLOINNGCF_009874195_14600 or CLOINNGCF_009874195_14605 or (CLOINNGCF_009874195_14590 and CLOINNGCF_009874195_14605) | -
Tripeptide Opp3 transport | ATP [cytosol] + H2O [cytosol] + Proline-histidine-glutamine tripeptide [extracellular space] → ADP [cytosol] + H+ [cytosol] + Phosphate [cytosol] + Proline-histidine-glutamine tripeptide [cytosol] | several | - | CLOINNGCF_009874195_00390 | -
L-proline transport via ABC system | ATP [cytosol] + H2O [cytosol] + L-Proline [extracellular space] → ADP [cytosol] + H+ [cytosol] + Phosphate [cytosol] + L-Proline [cytosol] | several | - | CLOINNGCF_009874195_02325 or CLOINNGCF_009874195_06510 or CLOINNGCF_009874195_09905 or CLOINNGCF_009874195_09910 or CLOINNGCF_009874195_15145 or (CLOINNGCF_009874195_12190 and CLOINNGCF_009874195_15150) | -
Putrescine transport via ABC system | ATP [cytosol] + H2O [cytosol] + Putrescine [extracellular space] → ADP [cytosol] + H+ [cytosol] + Phosphate [cytosol] + Putrescine [cytosol] | several | 3.6.3.31 | CLOINNGCF_009874195_17640 or CLOINNGCF_009874195_19205 or (CLOINNGCF_009874195_17540 and CLOINNGCF_009874195_18345) or (CLOINNGCF_009874195_17640 and CLOINNGCF_009874195_18345) or (CLOINNGCF_009874195_18345 and CLOINNGCF_009874195_18350 and CLOINNGCF_009874195_18355) | -
Riboflavin transport in via proton symport | H+ [extracellular space] + Riboflavin C17H20N4O6 [extracellular space] → H+ [cytosol] + Riboflavin C17H20N4O6 [cytosol] | several | - | CLOINNGCF_009874195_18415 or (CLOINNGCF_009874195_17595 and CLOINNGCF_009874195_17600 and CLOINNGCF_009874195_17605) | -
Salicin transport via PEP:Pyr PTS | Phosphoenolpyruvate [cytosol] + Salicin [extracellular space] → Pyruvate [cytosol] + Salicin 6-phosphate [cytosol] | several | - | CLOINNGCF_009874195_12230 or (CLOINNGCF_009874195_11915 and CLOINNGCF_009874195_15025) or (CLOINNGCF_009874195_11915 and CLOINNGCF_009874195_15025 and CLOINNGCF_009874195_17570) | -
Tripeptide transport | ATP [cytosol] + H2O [cytosol] + Serine-glutamine-glycine tripeptide [extracellular space] → ADP [cytosol] + H+ [cytosol] + Phosphate [cytosol] + Serine-glutamine-glycine tripeptide [cytosol] | several | - | CLOINNGCF_009874195_00390 | -
Siderophore Mediated Iron Acquisition: Staphyloferrin B transport via ABC | ATP [cytosol] + H2O [cytosol] + Iron bound extracellular staphyloferrin A [extracellular space] → ADP [cytosol] + Fe2+ [cytosol] + H+ [cytosol] + Phosphate [cytosol] + Staphyloferrin A [cytosol] | several | - | CLOINNGCF_009874195_04925 | -
Siderophore Mediated Iron Acquisition: Staphyloferrin A export | ATP [cytosol] + H2O [cytosol] + Staphyloferrin A [cytosol] → ADP [cytosol] + H+ [cytosol] + Phosphate [cytosol] + Staphyloferrin A [extracellular space] | several | - | CLOINNGCF_009874195_04925 | -
STFRNAt | Staphyloferrin A [cytosol] → Staphyloferrin A [extracellular space] | several | - | CLOINNGCF_009874195_18380 | -
Sulfate transport in via proton symport | H+ [extracellular space] + Sulfate [extracellular space] → H+ [cytosol] + Sulfate [cytosol] | several | - | CLOINNGCF_009874195_05825 | -
Spermidine transport via ABC system | ATP [cytosol] + H2O [cytosol] + Spermidine [extracellular space] → ADP [cytosol] + H+ [cytosol] + Phosphate [cytosol] + Spermidine [cytosol] | several | 3.6.3.31 | CLOINNGCF_009874195_18345 or CLOINNGCF_009874195_18355 or CLOINNGCF_009874195_19205 or (CLOINNGCF_009874195_17540 and CLOINNGCF_009874195_18345) or (CLOINNGCF_009874195_17640 and CLOINNGCF_009874195_18345) | -
Sucrose transport via PEP:Pyr PTS | Phosphoenolpyruvate [cytosol] + Sucrose [extracellular space] → Pyruvate [cytosol] + Sucrose 6-phosphate [cytosol] | several | - | CLOINNGCF_009874195_13680 or (CLOINNGCF_009874195_11915 and CLOINNGCF_009874195_15025) or (CLOINNGCF_009874195_11915 and CLOINNGCF_009874195_15025 and CLOINNGCF_009874195_18330) | -
Sulfoacetate transport via ABC system | ATP [cytosol] + H2O [cytosol] + Sulfoacetate [extracellular space] → ADP [cytosol] + H+ [cytosol] + Phosphate [cytosol] + Sulfoacetate [cytosol] | several | - | CLOINNGCF_009874195_20460 | -
Sulfate transport via ABC system | ATP [cytosol] + H2O [cytosol] + Sulfate [extracellular space] → ADP [cytosol] + H+ [cytosol] + Phosphate [cytosol] + Sulfate [cytosol] | several | 3.6.3.25 | CLOINNGCF_009874195_06915 or CLOINNGCF_009874195_17640 or CLOINNGCF_009874195_19205 | -
Sulfur diffusion | Sulfur [extracellular space] ⇌ Sulfur [cytosol] | several | - | none (spontaneous) | -
Trehalose transport via PEP:Pyr PTS | Phosphoenolpyruvate [cytosol] + Trehalose [extracellular space] → Pyruvate [cytosol] + Alpha,alpha'-Trehalose 6-phosphate [cytosol] | several | 2.7.1.69 | CLOINNGCF_009874195_11915 and CLOINNGCF_009874195_15025 | -
Uracil transport in via proton symport | H+ [extracellular space] + Uracil [extracellular space] → H+ [cytosol] + Uracil [cytosol] | several | - | CLOINNGCF_009874195_10955 | -
L-valine transport via ABC system | ATP [cytosol] + H2O [cytosol] + L-Valine [extracellular space] → ADP [cytosol] + H+ [cytosol] + Phosphate [cytosol] + L-Valine [cytosol] | several | - | CLOINNGCF_009874195_02325 or CLOINNGCF_009874195_06510 or CLOINNGCF_009874195_09905 or CLOINNGCF_009874195_09910 or (CLOINNGCF_009874195_00410 and CLOINNGCF_009874195_00415 and CLOINNGCF_009874195_00420 and CLOINNGCF_009874195_00425 and CLOINNGCF_009874195_00430) | -
L valine reversible transport via proton symport | H+ [extracellular space] + L-Valine [extracellular space] → H+ [cytosol] + L-Valine [cytosol] | several | - | CLOINNGCF_009874195_01090 or CLOINNGCF_009874195_20690 or (CLOINNGCF_009874195_01085 and CLOINNGCF_009874195_01090) | -
Xanthine transport in via proton symport | H+ [extracellular space] + Xanthine [extracellular space] → H+ [cytosol] + Xanthine [cytosol] | several | - | CLOINNGCF_009874195_21885 | -
D-xylose transport via ABC system | ATP [cytosol] + H2O [cytosol] + D-Xylose [extracellular space] → ADP [cytosol] + H+ [cytosol] + Phosphate [cytosol] + D-Xylose [cytosol] | several | - | (CLOINNGCF_009874195_05300 and CLOINNGCF_009874195_05310) or (CLOINNGCF_009874195_15005 and CLOINNGCF_009874195_15010 and CLOINNGCF_009874195_15015) | -
D-xylose transport in via proton symport | H+ [extracellular space] + D-Xylose [extracellular space] → H+ [cytosol] + D-Xylose [cytosol] | several | - | CLOINNGCF_009874195_00990 | -
Zinc transport via ABC system | ATP [cytosol] + H2O [cytosol] + Zinc [extracellular space] → ADP [cytosol] + H+ [cytosol] + Phosphate [cytosol] + Zinc [cytosol] | several | 3.6.3.5 | CLOINNGCF_009874195_02230 or CLOINNGCF_009874195_14250 or CLOINNGCF_009874195_14940 or CLOINNGCF_009874195_14965 or CLOINNGCF_009874195_16580 or (CLOINNGCF_009874195_14250 and CLOINNGCF_009874195_14995) or (CLOINNGCF_009874195_14940 and CLOINNGCF_009874195_21135) | -
Facilitated diffusion | Folate [extracellular space] → Folate [cytosol] | several | - | CLOINNGCF_009874195_17595 and CLOINNGCF_009874195_17600 and CLOINNGCF_009874195_17605 | -
Acetoin transport via ABC system | R Acetoin [extracellular space] + ATP [cytosol] + H2O [cytosol] → R Acetoin [cytosol] + ADP [cytosol] + H+ [cytosol] + Phosphate [cytosol] | several | - | CLOINNGCF_009874195_15650 or (CLOINNGCF_009874195_04180 and CLOINNGCF_009874195_11680 and CLOINNGCF_009874195_15645) | -
Acetoin efflux  via ABC system | R Acetoin [cytosol] + ATP [cytosol] + H2O [cytosol] → R Acetoin [extracellular space] + ADP [cytosol] + H+ [cytosol] + Phosphate [cytosol] | several | - | CLOINNGCF_009874195_04180 and CLOINNGCF_009874195_11680 and CLOINNGCF_009874195_15645 | -
Choline transport via ABC system | ATP [cytosol] + Choline [extracellular space] + H2O [cytosol] → ADP [cytosol] + Choline [cytosol] + H+ [cytosol] + Phosphate [cytosol] | several | - | CLOINNGCF_009874195_03320 or CLOINNGCF_009874195_15145 or CLOINNGCF_009874195_15975 or (CLOINNGCF_009874195_15145 and CLOINNGCF_009874195_20085 and CLOINNGCF_009874195_20090) | -
T00114b | ATP [cytosol] + Choline [cytosol] + H2O [cytosol] → ADP [cytosol] + Choline [extracellular space] + H+ [cytosol] + Phosphate [cytosol] | several | - | - | -
Cobalt (Co+2) transport via diffusion (extracellular to cytoplasm) | Co2+ [cytosol] ⇌ Co2+ [extracellular space] | several | - | CLOINNGCF_009874195_02195 or CLOINNGCF_009874195_05930 or CLOINNGCF_009874195_06740 | -
Cobalt transport via ABC system | ATP [cytosol] + Co2+ [extracellular space] + H2O [cytosol] → ADP [cytosol] + Co2+ [cytosol] + H+ [cytosol] + Phosphate [cytosol] | several | - | (CLOINNGCF_009874195_14070 and CLOINNGCF_009874195_14075) or (CLOINNGCF_009874195_14250 and CLOINNGCF_009874195_14995) or (CLOINNGCF_009874195_17595 and CLOINNGCF_009874195_17600 and CLOINNGCF_009874195_17605) | -
Copper transport via ABC system | ATP [cytosol] + Copper [extracellular space] + H2O [cytosol] → ADP [cytosol] + Copper [cytosol] + H+ [cytosol] + Phosphate [cytosol] | several | 3.6.3.4 | CLOINNGCF_009874195_00845 or CLOINNGCF_009874195_08830 | -
Copper export via ATPase | ATP [cytosol] + Copper [cytosol] + H2O [cytosol] → ADP [cytosol] + Copper [extracellular space] + H+ [cytosol] + Phosphate [cytosol] | several | 3.6.3.4 | CLOINNGCF_009874195_08830 or CLOINNGCF_009874195_19275 | -
D-methionine transport via ABC system | ATP [cytosol] + H2O [cytosol] + D-Methionine [extracellular space] → ADP [cytosol] + H+ [cytosol] + D-Methionine [cytosol] + Phosphate [cytosol] | several | - | CLOINNGCF_009874195_06120 or CLOINNGCF_009874195_06510 or CLOINNGCF_009874195_11860 or (CLOINNGCF_009874195_06110 and CLOINNGCF_009874195_11845) or (CLOINNGCF_009874195_06110 and CLOINNGCF_009874195_11860) or (CLOINNGCF_009874195_06115 and CLOINNGCF_009874195_06120) | -
Methionine antiporter | H+ [extracellular space] + D-Methionine [cytosol] → H+ [cytosol] + D-Methionine [extracellular space] | several | - | CLOINNGCF_009874195_08085 | -
Nickel transport via ABC system | ATP [cytosol] + H2O [cytosol] + Nickel [extracellular space] → ADP [cytosol] + H+ [cytosol] + Nickel [cytosol] + Phosphate [cytosol] | several | 3.6.3.24 | CLOINNGCF_009874195_11845 or CLOINNGCF_009874195_14250 or (CLOINNGCF_009874195_14250 and CLOINNGCF_009874195_14995) | -
Nickel transport in/out via permease(noH+) | Nickel [cytosol] ⇌ Nickel [extracellular space] | several | - | CLOINNGCF_009874195_05930 | -
D-ribose transport via ABC system | ATP [cytosol] + H2O [cytosol] + D-Ribose [extracellular space] → ADP [cytosol] + H+ [cytosol] + Phosphate [cytosol] + D-Ribose [cytosol] | several | 3.6.3.17 | CLOINNGCF_009874195_01100 or CLOINNGCF_009874195_05305 or CLOINNGCF_009874195_05310 or CLOINNGCF_009874195_13750 or (CLOINNGCF_009874195_03045 and CLOINNGCF_009874195_05310) or (CLOINNGCF_009874195_00700 and CLOINNGCF_009874195_00705 and CLOINNGCF_009874195_03060) or (CLOINNGCF_009874195_03045 and CLOINNGCF_009874195_05300 and CLOINNGCF_009874195_05310) | -
D ribose transport out via ABC system | ATP [cytosol] + H2O [cytosol] + D-Ribose [cytosol] → ADP [cytosol] + H+ [cytosol] + Phosphate [cytosol] + D-Ribose [extracellular space] | several | - | CLOINNGCF_009874195_03045 and CLOINNGCF_009874195_05310 | -
Boundary reactions, extracellular space, both ways: 4-Hydroxy-benzyl alcohol; Chloride.